Streptococcus_criceti_MAG_01_testmultiplegenomes (TheMEMOLab/SalmonMicrobialGenomeAtlas_SMGA): Inositol phosphate metabolism
Organism: Streptococcus criceti
3 reactions and 1 gene.

1. Myo-Inositol 1-Phosphatase, EC 3.1.3.25
   H2O + 1D-myo-inositol 1-phosphate(2-) => myo-inositol + phosphate  (cytosol)
   Genes: Streptococcus_criceti_MAG_01__testmultiplegenomes.RAST.CDS.2132

2. Myo-Inositol 3-Phosphatase, EC 3.1.3.25
   H2O + 1D-myo-inositol 3-phosphate(2-) => myo-inositol + phosphate  (cytosol)
   Genes: Streptococcus_criceti_MAG_01__testmultiplegenomes.RAST.CDS.2132

3. Myo-Inositol 4-Phosphatase, EC 3.1.3.25
   H2O + 1D-myo-inositol 4-phosphate(2-) => myo-inositol + phosphate  (cytosol)
   Genes: Streptococcus_criceti_MAG_01__testmultiplegenomes.RAST.CDS.2132